Alcanivorax-pacificus (paromita98/RECONSTRUCTION-OF-GENOME-SCALE-METABOLIC-MODEL): adenine and adenosine salvage III
Organism: Isoalcanivorax pacificus
20 reactions.

1. Adenosine aminohydrolase (rxn01137_c0), EC 3.5.4.4
   H2O + H+ + Adenosine -> NH3 + Inosine  (cytosol)

2. inosine:phosphate alpha-D-ribosyltransferase (rxn01358_c0), EC 2.4.2.1
   Phosphate + Inosine <-> Ribose 1-phosphate + HYXN  (cytosol)

3. IMP:diphosphate phospho-D-ribosyltransferase (rxn00836_c0), EC 2.4.2.8
   PRPP + HYXN -> PPi + H+ + IMP  (cytosol)

4. Deoxyinosine:orthophosphate ribosyltransferase (rxn01985_c0), EC 2.4.2.1
   Phosphate + Deoxyinosine <-> HYXN + deoxyribose-1-phosphate  (cytosol)

5. Deoxyguanosine:orthophosphate ribosyltransferase (rxn01446_c0), EC 2.4.2.1
   Phosphate + Deoxyguanosine <-> Guanine + deoxyribose-1-phosphate  (cytosol)

6. GMP:diphosphate 5-phospho-alpha-D-ribosyltransferase (rxn00915_c0), EC 2.4.2.8
   PRPP + Guanine -> PPi + H+ + GMP  (cytosol)

7. guanosine:phosphate alpha-D-ribosyltransferase (rxn01548_c0), EC 2.4.2.1
   Phosphate + Guanosine <-> Ribose 1-phosphate + Guanine  (cytosol)

8. Adenosine:phosphate alpha-D-ribosyltransferase (rxn01138_c0), EC 2.4.2.1
   Phosphate + Adenosine <-> Adenine + Ribose 1-phosphate  (cytosol)

9. AMP:diphosphate phospho-D-ribosyltransferase (rxn00139_c0), EC 2.4.2.8
   PRPP + Adenine -> PPi + H+ + AMP  (cytosol)

10. Deoxyadenosine:orthophosphate ribosyltransferase (rxn01859_c0), EC 2.4.2.1
   Phosphate + Deoxyadenosine <-> Adenine + deoxyribose-1-phosphate  (cytosol)

11. deoxyuridine:orthophosphate 2-deoxy-D-ribosyltransferase (rxn01799_c0), EC 2.4.2.1
   Phosphate + Deoxyuridine <-> Uracil + deoxyribose-1-phosphate  (cytosol)

12. purine-nucleoside:phosphate ribosyltransferase (rxn01684_c0), EC 2.4.2.1
   Phosphate + Nebularine <-> Ribose 1-phosphate + Purine  (cytosol)

13. N-Ribosylnicotinamide:orthophosphate ribosyltransferase (rxn01646_c0), EC 2.4.2.1
   Phosphate + N-Ribosylnicotinamide -> H+ + Ribose 1-phosphate + Nicotinamide  (cytosol)

14. Nicotinate D-ribonucleoside:orthophosphate ribosyltransferase (rxn01647_c0), EC 2.4.2.1
   Phosphate + Nicotinate D-ribonucleoside -> H+ + Ribose 1-phosphate + Niacin  (cytosol)

15. Xanthosine:orthophosphate ribosyltransferase (rxn01649_c0), EC 2.4.2.1
   Phosphate + Xanthosine -> Ribose 1-phosphate + XAN  (cytosol)

16. XMP:pyrophosphate phosphoribosyltransferase (rxn01544_c0), EC 2.4.2.8
   PRPP + XAN -> PPi + H+ + XMP  (cytosol)

17. Deoxyadenosine aminohydrolase (rxn01858_c0), EC 3.5.4.4
   H2O + H+ + Deoxyadenosine -> NH3 + Deoxyinosine  (cytosol)

18. 6-thioinosine 5'-monophosphate:diphosphate phospho-D-ribosyltransferase (rxn11765_c0), EC 2.4.2.8
   PRPP + Mercaptopurine <-> PPi + 6-Thioinosine 5'-monophosphate  (cytosol)

19. 6-methylthiopurine 5'-monophosphate ribonucleotide:diphosphate phospho-D-ribosyltransferase (rxn11766_c0), EC 2.4.2.8
   PRPP + 6-Methylmercaptopurine -> PPi + 6-Methylthioinosine-5'-monophosphate  (cytosol)

20. 6-thioguanosine monophosphate:diphosphate phospho-D-ribosyltransferase (rxn11773_c0), EC 2.4.2.8
   PRPP + Thioguanine <-> PPi + 6-Thioguanosine monophosphate  (cytosol)